Pyridoxin (Vitamin B6) Biosynthesis in Xylella fastidiosa 9a5c
Subsystem of Xylella fastidiosa 9a5c SEED model (ModelSEED/ProjectNotebooks), a genome-scale metabolic model of Xylella fastidiosa 9a5c. It holds 6 reactions and 5 genes.

1. D-erythrose 4-phosphate:NAD+ oxidoreductase (rxn01331), EC 1.2.1.72
   H2O + NAD + D-Erythrose4-phosphate ⇌ NADH + 2 H+ + 4-Phosphoerythronate  (cytosol)
   Genes: peg.454

2. pyridoxine 5'-phosphate synthase (rxn04070), EC 2.6.99.2
   1-deoxy-D-xylulose5-phosphate + 3-Amino-2-oxopropyl phosphate → 2 H2O + Phosphate + 2 H+ + Pyridoxine phosphate  (cytosol)
   Genes: peg.60

3. Pyridoxine 5-phosphate:oxygen oxidoreductase (deaminating) (rxn00209), EC 1.4.3.5
   O2 + Pyridoxine phosphate → Pyridoxal phosphate + H2O2  (cytosol)
   Genes: peg.1333

4. Pyridoxamine-5'-phosphate:oxygen oxidoreductase (deaminating) (rxn00208), EC 1.4.3.5
   H2O + O2 + Pyridoxamine phosphate → NH3 + Pyridoxal phosphate + H2O2  (cytosol)
   Genes: peg.1333

5. NAD-dependent threonine 4-phosphate dehydrogenase (rxn03951), EC 1.1.1.262
   NAD + 4-(Phosphonooxy)-threonine ⇌ NADH + H+ + 2-Amino-3-oxo-4-phosphonooxybutyrate  (cytosol)
   Genes: peg.836

6. O-Phospho-4-hydroxy-L-threonine:2-oxoglutarate aminotransferase (rxn03445), EC 2.6.1.52
   2-Oxoglutarate + 4-(Phosphonooxy)-threonine ⇌ L-Glutamate + 2-Oxo-3-hydroxy-4-phosphobutanoate  (cytosol)
   Genes: peg.2312

Genes: peg.454, peg.60, peg.1333, peg.836, peg.2312